I49 (AGStecher/OMM12-Resource): anteiso-branched-chain fatty acid biosynthesis
Organism: Limosilactobacillus reuteri
55 reactions and 4 genes.

reaction | equation | compartment | EC | gene rule | PMID
rxn00899_c0: 3-methyl-2-oxobutanoate:NAD+ oxidoreductase (CoA-mehtylpropanoylating) | NAD + CoA + 3-Methyl-2-oxobutanoate -> CO2 + NADH + Isobutyryl-CoA | cytosol | 1.2.1.25 | QQR14966_1 | -
rxn01207_c0: 4-methyl-2-oxopentanoate:NAD+ oxidoreductase (CoA-mehtylpropanoylating) | NAD + CoA + 4MOP -> CO2 + NADH + Isovaleryl-CoA | cytosol | 1.2.1.25 | QQR14966_1 | -
rxn02269_c0: (S)-3-methyl-2-oxopentanoate:NAD+ 2-oxidoreductase (CoA-methylbutanoylating) | NAD + CoA + 3MOP -> CO2 + NADH + 2-Methylbutyryl-CoA | cytosol | 1.2.1.25 | QQR14966_1 | -
rxn05322_c0: Butyryl-[acyl-carrier protein]:malonyl-CoA C-acyltransferase(decarboxylating, oxoacyl- and enoyl-reducing) | H+ + NADH + But-2-enoyl-[acyl-carrier protein] -> NAD + Butyryl-ACP | cytosol | 1.3.1.9 | QQR14703_1 or QQR14803_1 | -
rxn05346_c0: butyryl-[acyl-carrier protein]:malonyl-[acyl-carrier-protein] C-acyltransferase (decarboxylating) | H+ + Butyryl-ACP + Malonyl-acyl-carrierprotein- -> CO2 + 3-Oxohexanoyl-[acp] + ACP | cytosol | 2.3.1.86 | QQR14803_1 | -
rxn05337_c0: (3R)-3-Hydroxyhexanoyl-[acyl-carrier-protein]:NADP+ oxidoreductase | NADP + D-3-Hydroxyhexanoyl-[acp] <-> H+ + NADPH + 3-Oxohexanoyl-[acp] | cytosol | 2.3.1.86 | QQR14803_1 | -
rxn05324_c0: Dodecanoyl-[acyl-carrier protein]:malonyl-CoA C-acyltransferase(decarboxylating, oxoacyl- and enoyl-reducing) | H+ + NADH + (2E)-Dodecenoyl-[acp] -> NAD + Dodecanoyl-ACP | cytosol | 1.3.1.9 | QQR14703_1 or QQR14803_1 | -
rxn05345_c0: dodecanoyl-[acyl-carrier-protein]:malonyl-[acyl-carrier-protein] C-acyltransferase (decarboxylating) | H+ + Dodecanoyl-ACP + Malonyl-acyl-carrierprotein- -> CO2 + 3-oxotetradecanoyl-acp + ACP | cytosol | 2.3.1.86 | QQR14803_1 | -
rxn05342_c0: (3R)-3-Hydroxytetradecanoyl-[acyl-carrier-protein]:NADP+ oxidoreductase | NADP + HMA <-> H+ + NADPH + 3-oxotetradecanoyl-acp | cytosol | 2.3.1.86 | QQR14803_1 | -
rxn06556_c0: Dodecanoyl-[acyl-carrier-protein] hydrolase | H2O + Dodecanoyl-ACP -> H+ + ACP + ddca | cytosol | 3.1.2.21 | QQR15173_1 | -
rxn05330_c0: (3R)-3-Hydroxybutanoyl-[acyl-carrier-protein] hydro-lyase | D-3-Hydroxyhexanoyl-[acp] <-> H2O + (2E)-Hexenoyl-[acp] | cytosol | 2.3.1.86 | QQR14803_1 | -
rxn05326_c0: Hexanoyl-[acyl-carrier protein]:malonyl-CoA C-acyltransferase(decarboxylating, oxoacyl- and enoyl-reducing) | H+ + NADH + (2E)-Hexenoyl-[acp] -> NAD + Hexanoyl-ACP | cytosol | 1.3.1.9 | QQR14703_1 or QQR14803_1 | -
rxn05350_c0: hexanoyl-[acyl-carrier protein]:malonyl-[acyl-carrier-protein] C-acyltransferase (decarboxylating) | H+ + Hexanoyl-ACP + Malonyl-acyl-carrierprotein- -> CO2 + 3-oxooctanoyl-acp + ACP | cytosol | 2.3.1.86 | QQR14803_1 | -
rxn05341_c0: (3R)-3-Hydroxyoctanoyl-[acyl-carrier-protein]:NADP+ oxidoreductase | NADP + (R)-3-Hydroxyoctanoyl-[acyl-carrier protein] <-> H+ + NADPH + 3-oxooctanoyl-acp | cytosol | 2.3.1.86 | QQR14803_1 | -
rxn05357_c0: Hexanoyl-[acyl-carrier protein]:oxoacyl- and enoyl-reducing and thioester-hydrolysing) | H+ + NADPH + (2E)-Hexenoyl-[acp] -> NADP + Hexanoyl-ACP | cytosol | 1.3.1.10, 1.3.1.104, 1.3.1.39 | QQR14703_1 or QQR14803_1 | -
rxn05332_c0: (3R)-3-Hydroxypalmitoyl-[acyl-carrier-protein] hydro-lyase | R-3-hydroxypalmitoyl-acyl-carrierprotein- <-> H2O + (2E)-Hexadecenoyl-[acp] | cytosol | 2.3.1.86 | QQR14803_1 | -
rxn05328_c0: Hexadecanoyl-[acyl-carrier protein]:malonyl-CoA C-acyltransferase(decarboxylating, oxoacyl- and enoyl-reducing) | H+ + NADH + (2E)-Hexadecenoyl-[acp] -> NAD + hexadecanoyl-acp | cytosol | 1.3.1.9 | QQR14703_1 or QQR14803_1 | -
rxn05354_c0: Hexadecanoyl-[acyl-carrier protein:malonyl-CoA C-acyltransferase(decarboxylating, oxoacyl- and enoyl-reducing and thioester-hydrolysing) | H+ + NADPH + (2E)-Hexadecenoyl-[acp] -> NADP + hexadecanoyl-acp | cytosol | 1.3.1.39, 1.3.1.10 | QQR14703_1 or QQR14803_1 | -
rxn08392_c0: trans hexadecenoyl-[acp] reductase | H+ + NADH + (2E)-Hexadecenoyl-[acp] -> NAD + Palmitoyl-ACP | cytosol | 1.3.1.9 | QQR14703_1 | -
rxn08393_c0: trans hexadecenoyl-[acp] reductase (NADPH, B-specific) | H+ + NADPH + (2E)-Hexadecenoyl-[acp] <-> NADP + Palmitoyl-ACP | cytosol | 1.3.1.10, 1.3.1.104, 1.3.1.39 | QQR14703_1 | -
rxn05334_c0: (3R)-3-Hydroxybutanoyl-[acyl-carrier-protein] hydro-lyase | (R)-3-Hydroxyoctanoyl-[acyl-carrier protein] -> H2O + (2E)-Octenoyl-[acp] | cytosol | 2.3.1.86 | QQR14803_1 | -
rxn05325_c0: Octanoyl-[acyl-carrier protein]:malonyl-CoA C-acyltransferase(decarboxylating, oxoacyl- and enoyl-reducing) | H+ + NADH + (2E)-Octenoyl-[acp] -> NAD + Octanoyl-ACP | cytosol | 1.3.1.9 | QQR14703_1 or QQR14803_1 | -
rxn05343_c0: Octanoyl-[acyl-carrier protein]:malonyl-[acyl-carrier-protein] C-acyltransferase (decarboxylating) | H+ + Octanoyl-ACP + Malonyl-acyl-carrierprotein- -> CO2 + 3-oxodecanoyl-acp + ACP | cytosol | 2.3.1.86 | QQR14803_1 | -
rxn05338_c0: (3R)-3-Hydroxydecanoyl-[acyl-carrier-protein]:NADP+ oxidoreductase | H+ + NADPH + 3-oxodecanoyl-acp -> NADP + (R)-3-Hydroxydecanoyl-[acyl-carrier protein] | cytosol | 2.3.1.86 | QQR14803_1 | -
rxn05333_c0: (3R)-3-Hydroxybutanoyl-[acyl-carrier-protein] hydro-lyase | (R)-3-Hydroxydecanoyl-[acyl-carrier protein] <-> H2O + (2E)-Decenoyl-[acp] | cytosol | 2.3.1.86 | QQR14803_1 | -
rxn05327_c0: Decanoyl-[acyl-carrier protein]:malonyl-CoA C-acyltransferase(decarboxylating, oxoacyl- and enoyl-reducing) | H+ + NADH + (2E)-Decenoyl-[acp] -> NAD + Decanoyl-ACP | cytosol | 1.3.1.9 | QQR14703_1 or QQR14803_1 | -
rxn05348_c0: Decanoyl-[acyl-carrier protein]:malonyl-[acyl-carrier-protein] C-acyltransferase (decarboxylating) | H+ + Decanoyl-ACP + Malonyl-acyl-carrierprotein- -> CO2 + 3-oxododecanoyl-acp + ACP | cytosol | 2.3.1.86 | QQR14803_1 | -
rxn05340_c0: (3R)-3-Hydroxydodecanoyl-[acyl-carrier-protein]:NADP+ oxidoreductase | NADP + D-3-Hydroxydodecanoyl-[acp] <-> H+ + NADPH + 3-oxododecanoyl-acp | cytosol | 2.3.1.86 | QQR14803_1 | -
rxn08433_c0: fatty-acyl-ACP hydrolase | H2O + Decanoyl-ACP -> H+ + ACP + Decanoate | cytosol | 3.1.2.14 | - | -
rxn05356_c0: Decanoyl-[acyl-carrier protein]:malonyl-CoA C-acyltransferase(decarboxylating, oxoacyl- and enoyl-reducing and thioester-hydrolysing) | H+ + NADPH + (2E)-Decenoyl-[acp] -> NADP + Decanoyl-ACP | cytosol | 1.3.1.39, 1.3.1.10 | QQR14703_1 or QQR14803_1 | -
rxn08438_c0: fatty-acyl-ACP hydrolase | H2O + Octanoyl-ACP -> H+ + ACP + octanoate | cytosol | 3.1.2.14 | - | -
rxn05352_c0: Octanoyl-[acyl-carrier protein]:malonyl-CoA C-acyltransferase(decarboxylating, oxoacyl- and enoyl-reducing and thioester-hydrolysing) | H+ + NADPH + (2E)-Octenoyl-[acp] -> NADP + Octanoyl-ACP | cytosol | 1.3.1.10, 1.3.1.104, 1.3.1.39 | QQR14703_1 or QQR14803_1 | -
rxn05335_c0: (3R)-3-Hydroxypalmitoyl-[acyl-carrier-protein] hydro-lyase | HMA <-> H2O + (2E)-Tetradecenoyl-[acp] | cytosol | 2.3.1.86 | QQR14803_1 | -
rxn05323_c0: Tetradecanoyl-[acyl-carrier protein]:malonyl-CoA C-acyltransferase(decarboxylating, oxoacyl- and enoyl-reducing) | H+ + NADH + (2E)-Tetradecenoyl-[acp] -> NAD + Myristoyl-ACP | cytosol | 1.3.1.9 | QQR14703_1 or QQR14803_1 | -
rxn05344_c0: Tetradecanoyl-[acyl-carrier protein]:malonyl-[acyl-carrier-protein] C-acyltransferase (decarboxylating) | H+ + Myristoyl-ACP + Malonyl-acyl-carrierprotein- -> CO2 + 3-oxohexadecanoyl-acp + ACP | cytosol | 2.3.1.86 | QQR14803_1 | -
rxn05336_c0: (3R)-3-Hydroxypalmitoyl-[acyl-carrier-protein]:NADP+ oxidoreductase | NADP + R-3-hydroxypalmitoyl-acyl-carrierprotein- <-> H+ + NADPH + 3-oxohexadecanoyl-acp | cytosol | 2.3.1.86 | QQR14803_1 | -
rxn08434_c0: fatty-acyl-ACP hydrolase | H2O + Myristoyl-ACP -> H+ + ACP + Myristic acid | cytosol | 3.1.2.14 | - | -
rxn05351_c0: Tetradecanoyl-[acyl-carrier protein]:malonyl-CoA C-acyltransferase(decarboxylating, oxoacyl- and enoyl-reducing and thioester-hydrolysing) | H+ + NADPH + (2E)-Tetradecenoyl-[acp] -> NADP + Myristoyl-ACP | cytosol | 1.3.1.39, 1.3.1.10 | QQR14703_1 or QQR14803_1 | -
rxn05339_c0: (3R)-3-Hydroxybutanoyl-[acyl-carrier protein]:NADP+ oxidoreductase | NADP + (R)-3-Hydroxybutanoyl-[acyl-carrier protein] <-> H+ + NADPH + Acetoacetyl-ACP | cytosol | 2.3.1.86 | QQR14803_1 | -
rxn05347_c0: Acyl-[acyl-carrier-protein]:malonyl-[acyl-carrier-protein] C-acyltransferase (decarboxylating) | H+ + Malonyl-acyl-carrierprotein- + Acetyl-ACP -> CO2 + Acetoacetyl-ACP + ACP | cytosol | 2.3.1.86 | QQR14803_1 | -
rxn05353_c0: Butyryl-[acyl-carrier protein]:malonyl-CoA C-acyltransferase(decarboxylating, oxoacyl- and enoyl-reducing and thioester-hydrolysing) | H+ + NADPH + But-2-enoyl-[acyl-carrier protein] -> NADP + Butyryl-ACP | cytosol | 1.3.1.39, 1.3.1.10 | QQR14703_1 | -
rxn05355_c0: Dodecanoyl-[acyl-carrier protein]: malonyl-CoA C-acyltransferase(decarboxylating, oxoacyl- and enoyl-reducing and thioester-hydrolysing) | H+ + NADPH + (2E)-Dodecenoyl-[acp] -> NADP + Dodecanoyl-ACP | cytosol | 1.3.1.10, 1.3.1.104, 1.3.1.39 | QQR14703_1 or QQR14803_1 | -
rxn05994_c0: acyl-[acyl-carrier-protein]:NAD+ oxidoreductase | H+ + NADH + trans-2,3-Dehydroacyl-[acyl-carrier protein] -> NAD + Acyl-[acyl-carrier protein] | cytosol | 1.3.1.9 | QQR14703_1 | -
rxn05995_c0: Acyl-[acyl-carrier protein]:NADP+ oxidoreductase (A-specific) | H+ + NADPH + trans-2,3-Dehydroacyl-[acyl-carrier protein] -> NADP + Acyl-[acyl-carrier protein] | cytosol | 1.3.1.10, 1.3.1.104, 1.3.1.39 | QQR14703_1 | -
rxn07579_c0: rxn07579 | H+ + NADH + (2E)-Octadecenoyl-[acp] -> NAD + Stearoyl-[acyl-carrier protein] | cytosol | 1.3.1.9 | QQR14703_1 | -
rxn34724_c0: RXN-9548 | H2O + Stearoyl-[acyl-carrier protein] -> H+ + ACP + ocdca | cytosol | 3.1.2.14 | - | -
rxn08386_c0: enoyl-[acyl-carrier-protein] reductase (NADH) (n-C12:1) | H+ + NADH + trans-3-cis-5-dodecenoyl-[acyl-carrier protein] <-> NAD + cis-dodec-5-enoyl-[acyl-carrier protein] | cytosol | 1.3.1.9 | QQR14703_1 | -
rxn08387_c0: enoyl-[acyl-carrier-protein] reductase (NADPH) (n-C12:1) | H+ + NADPH + trans-3-cis-5-dodecenoyl-[acyl-carrier protein] <-> NADP + cis-dodec-5-enoyl-[acyl-carrier protein] | cytosol | 1.3.1.39, 1.3.1.10 | QQR14703_1 | -
rxn08390_c0: enoyl-[acyl-carrier-protein] reductase (NADH) (n-C14:1) | H+ + NADH + trans-3-cis-7-myristoleoyl-[acyl-carrier protein] <-> NAD + Tetradecenoyl-ACP | cytosol | 1.3.1.9 | QQR14703_1 | -
rxn08391_c0: enoyl-[acyl-carrier-protein] reductase (NADPH) (n-C14:1) | H+ + NADPH + trans-3-cis-7-myristoleoyl-[acyl-carrier protein] <-> NADP + Tetradecenoyl-ACP | cytosol | 1.3.1.39, 1.3.1.10 | QQR14703_1 | -
rxn08394_c0: enoyl-[acyl-carrier-protein] reductase (NADH) (n-C16:1) | H+ + NADH + trans-3-cis-9-palmitoleoyl-[acyl-carrier protein] <-> NAD + Hexadecenoyl-ACP | cytosol | 1.3.1.9 | QQR14703_1 | -
rxn08395_c0: enoyl-[acyl-carrier-protein] reductase (NADPH) (n-C16:1) | H+ + NADPH + trans-3-cis-9-palmitoleoyl-[acyl-carrier protein] <-> NADP + Hexadecenoyl-ACP | cytosol | 1.3.1.39, 1.3.1.10 | QQR14703_1 | -
rxn08398_c0: enoyl-[acyl-carrier-protein] reductase (NADH) (n-C18:1) | H+ + NADH + trans-3-cis-11-vacceoyl-[acyl-carrier protein] <-> NAD + Octadecenoyl-ACP | cytosol | 1.3.1.9 | QQR14703_1 | -
rxn08399_c0: enoyl-[acyl-carrier-protein] reductase (NADPH) (n-C18:1) | H+ + NADPH + trans-3-cis-11-vacceoyl-[acyl-carrier protein] <-> NADP + Octadecenoyl-ACP | cytosol | 1.3.1.39, 1.3.1.10 | QQR14703_1 | -
rxn09456_c0: fatty-acyl-ACP hydrolase | H2O + Octadecanoyl-ACP -> H+ + ACP + ocdca | cytosol | 3.1.2.14 | - | -